One subsystem of AGORA2 Acinetobacter baumannii 48055, a genome-scale metabolic model of Acinetobacter baumannii 48055, version 2.01: 16 reactions and 14 genes.

1. Deoxyribokinase, EC 2.7.1.15
   ATP + 2-deoxy-D-ribose => 2-deoxy-D-ribose 5-phosphate(2-) + ADP + H+  (cytosol)
   Genes: H670_RS0114805

2. Sedoheptulose 1,7-bisphosphate D-glyceraldehyde-3-phosphate-lyase, EC 4.1.2.13
   Sedoheptulose 1,7-bisphosphate <=> Dihydroxyacetone phosphate + D-Erythrose 4-phosphate  (cytosol)
   Genes: H670_RS0113685

3. Transaldolase, EC 2.2.1.2
   Glyceraldehyde 3-phosphate + Sedoheptulose 7-phosphate <=> D-Erythrose 4-phosphate + D-Fructose 6-phosphate  (cytosol)
   Genes: 1293574.3.1723_41.peg

4. Transketolase, EC 2.2.1.1
   D-Erythrose 4-phosphate + D-xylulose 5-phosphate(2-) <=> D-Fructose 6-phosphate + Glyceraldehyde 3-phosphate  (cytosol)
   Genes: 1293574.3.2688_42.peg or 1293574.3.286_44.peg or 1293574.3.287_43.peg

5. 2-dehydro-3-deoxy-D-gluconate-6-phosphate, EC 4.1.2.14
   2-Dehydro-3-deoxy-D-gluconate 6-phosphate <=> Glyceraldehyde 3-phosphate + Pyruvate  (cytosol)
   Genes: 1293574.3.991_1.peg

6. Transketolase, EC 2.2.1.1
   alpha-D-Ribose 5-phosphate + D-xylulose 5-phosphate(2-) <=> Glyceraldehyde 3-phosphate + Sedoheptulose 7-phosphate  (cytosol)
   Genes: 1293574.3.2688_42.peg or 1293574.3.286_44.peg or 1293574.3.287_43.peg

7. Glucose dehydrogenase (ubiquinone-8 as acceptor), periplasmatic
   D-glucose [periplasm] + H2O [periplasm] + Ubiquinone-8 [cytosol] => D-gluconate [periplasm] + H+ [periplasm] + Ubiquinol-8 [cytosol]

8. gluconokinase, EC 2.7.1.12
   ATP + D-gluconate => 6-Phospho-D-gluconate + ADP + H+  (cytosol)
   Genes: H670_RS0105080

9. 6-phosphogluconate dehydratase, EC 4.2.1.12
   6-Phospho-D-gluconate => 2-Dehydro-3-deoxy-D-gluconate 6-phosphate + H2O  (cytosol)
   Genes: 1293574.3.990_2.peg

10. beta-D-Glucose:quinone 1-oxoreductase (menaquinone)
   beta D-glucose + Menaquinone 8 <=> Gluconolactone + Menaquinol 8  (cytosol)
   Genes: 1293574.3.3758_17.peg

11. beta-D-Glucose:quinone 1-oxoreductase (ubiquinone), irreversible
   beta D-glucose + Ubiquinone-8 => Gluconolactone + Ubiquinol-8  (cytosol)
   Genes: 1293574.3.3758_17.peg

12. Phosphopentomutase, EC 5.4.2.-, 5.4.2.2, 5.4.2.7
   alpha-D-Ribose 1-phosphate <=> alpha-D-Ribose 5-phosphate  (cytosol)

13. Phosphoribosylpyrophosphate Synthetase, EC 2.7.6.1
   ATP + alpha-D-Ribose 5-phosphate <=> AMP + H+ + 5-Phospho-alpha-D-ribose 1-diphosphate  (cytosol)
   Genes: H670_RS0102760 or H670_RS0111865

14. Ribose-5-Phosphate Isomerase, EC 5.3.1.6
   alpha-D-Ribose 5-phosphate <=> D-ribulose 5-phosphate(2-)  (cytosol)
   Genes: 1293574.3.2869_39.peg

15. Ribulose 5-Phosphate 3-Epimerase, EC 5.1.3.1
   D-ribulose 5-phosphate(2-) <=> D-xylulose 5-phosphate(2-)  (cytosol)
   Genes: H670_RS0115310

16. Ribokinase, EC 2.7.1.15
   ATP + D-ribose => ADP + H+ + alpha-D-Ribose 5-phosphate  (cytosol)
   Genes: H670_RS0114805

Genes: H670_RS0114805, 1293574.3.991_1.peg, 1293574.3.990_2.peg, H670_RS0113685, H670_RS0105080, 1293574.3.3758_17.peg, H670_RS0102760, H670_RS0111865, H670_RS0115310, 1293574.3.2869_39.peg, 1293574.3.1723_41.peg, 1293574.3.2688_42.peg, 1293574.3.286_44.peg, 1293574.3.287_43.peg

Subsystem: Pentose phosphate pathway